Cardiolipin Biosynthesis CL(14:0/22:0/i-24:0/a-25:0) (SMP0221046)

Organism: Homo sapiens
Category: Metabolite Pathway / Metabolic

Description:
Cardiolipin (CL) is an important component of the inner mitochondrial membrane where it constitutes about 20% of the total lipid composition. It is essential for the optimal function of numerous enzymes that are involved in mitochondrial energy metabolism (Wikipedia). Cardiolipin biosynthesis occurs mainly in the mitochondria, but there also exists an alternative synthesis route for CDP-diacylglycerol that takes place in the endoplasmic reticulum. This second route may supplement this pathway. All membrane-localized enzymes are coloured dark green in the image. First, dihydroxyacetone phosphate (or glycerone phosphate) from glycolysis is used by the cytosolic enzyme glycerol-3-phosphate dehydrogenase [NAD(+)] to synthesize sn-glycerol 3-phosphate. Second, the mitochondrial outer membrane enzyme glycerol-3-phosphate acyltransferase esterifies an acyl-group to the sn-1 position of sn-glycerol 3-phosphate to form 1-acyl-sn-glycerol 3-phosphate (lysophosphatidic acid or LPA). Third, the enzyme 1-acyl-sn-glycerol-3-phosphate acyltransferase converts LPA into phosphatidic acid (PA or 1,2-diacyl-sn-glycerol 3-phosphate) by esterifying an acyl-group to the sn-2 position of the glycerol backbone. PA is then transferred to the inner mitochondrial membrane to continue cardiolipin synthesis. Fourth, magnesium-dependent phosphatidate cytidylyltransferase catalyzes the conversion of PA into CDP-diacylglycerol. Fifth, CDP-diacylglycerol--glycerol-3-phosphate 3-phosphatidyltransferase synthesizes phosphatidylglycerophosphate (PGP). Sixth, phosphatidylglycerophosphatase and protein-tyrosine phosphatase dephosphorylates PGP to form phosphatidylglycerol (PG). Last, cardiolipin synthase catalyzes the synthesis of cardiolipin by transferring a phosphatidyl group from a second CDP-diacylglycerol to PG. It requires a divalent metal cation cofactor.

Proteins:
Glycerol-3-phosphate dehydrogenase [NAD(+)], cytoplasmic (GPD1, P21695); 1-Acyl-sn-glycerol-3-phosphate acyltransferase epsilon (AGPAT5, Q9NUQ2); Phosphatidate cytidylyltransferase 2 (CDS2, O95674); CDP-diacylglycerol--glycerol-3-phosphate 3-phosphatidyltransferase, mitochondrial (PGS1, Q32NB8); Phosphatidylglycerophosphatase and protein-tyrosine phosphatase 1 (PTPMT1, Q8WUK0); Cardiolipin synthase (CRLS1, Q9UJA2); Glycerol-3-phosphate acyltransferase

Genes in the diagram:
GPAM

Metabolites:
CDP-DG(14:0/18:1(9Z)); Coenzyme A; Cytidine monophosphate; Cytidine triphosphate; Dihydroxyacetone phosphate; Glycerol 3-phosphate; Hydrogen Ion; LysoPA(14:0/0:0); NAD; NADH; Oleoyl-CoA; PA(14:0/18:1(9Z)); PG(16:0/16:0); PGP(14:0/18:1(9Z)); Phosphate; Pyrophosphate; Tetradecanoyl-CoA ; Water

Reactions among these elements:
1. Dihydroxyacetone phosphate + NADH => Glycerol 3-phosphate + NAD; catalysed by Glycerol-3-phosphate dehydrogenase [NAD(+)], cytoplasmic (GPD1)
2. CDP-DG(14:0/18:1(9Z)) + Glycerol 3-phosphate => PGP(14:0/18:1(9Z)) + Cytidine monophosphate; catalysed by CDP-diacylglycerol--glycerol-3-phosphate 3-phosphatidyltransferase, mitochondrial
3. Tetradecanoyl-CoA  + Glycerol 3-phosphate => Coenzyme A + LysoPA(14:0/0:0); catalysed by Glycerol-3-phosphate acyltransferase (GPAM), glycerol-3-phosphate acyltransferase
4. LysoPA(14:0/0:0) + Oleoyl-CoA => Coenzyme A + PA(14:0/18:1(9Z)); catalysed by 1-Acyl-sn-glycerol-3-phosphate acyltransferase epsilon

References:
PMID 16678169, PMID 21173190, PMID 22409430, PMID 18238778, PMID 16460752, PMID 24549054, PMID 7772607, PMID 14702039, PMID 17974005